Lu2019 - Genome scale metabolic model for Saccharomyces cerevisiae - yeastGEM8.5.0 (BioModels BIOMD0000001063): Valine, leucine and isoleucine biosynthesis
Organism: Saccharomyces cerevisiae
21 reactions and 11 genes.
The model assigns no subsystems; reactions are grouped by the KEGG pathway of their KEGG reaction, so a group may be only a fragment of its pathway.

- (2S)-2-isopropyl-3-oxosuccinate + H+ → 4-methyl-2-oxopentanoate + CO2 in the mitochondrion. 2-oxo-4-methyl-3-carboxypentanoate decarboxylation (EC 2.6.1.42), encoded by BAT1.
- 2-oxoglutarate + L-leucine ⇌ 4-methyl-2-oxopentanoate + L-glutamate in the mitochondrion. leucine transaminase (EC 2.6.1.42), encoded by BAT1. PMID 8798704.
- 2-oxoglutarate + L-isoleucine ⇌ (S)-3-methyl-2-oxopentanoate + L-glutamate in the mitochondrion. isoleucine transaminase (EC 2.6.1.42), encoded by BAT1. PMID 8798704.
- 2-oxoglutarate + L-valine ⇌ 3-methyl-2-oxobutanoate + L-glutamate in the mitochondrion. valine transaminase, mitochondiral (EC 2.6.1.42), encoded by BAT1. PMID 9748245.
- 3-methyl-2-oxobutanoate + acetyl-CoA + H2O → 2-isopropylmalate + CoA + H+ in the mitochondrion. 2-isopropylmalate synthase (EC 2.3.3.13), encoded by LEU4. PMID 6090272.
- (2R,3S)-3-isopropylmalate ⇌ 2-isopropylmaleic acid + H2O in the cytoplasm. 3-isopropylmalate dehydratase (EC 4.2.1.33), encoded by LEU1. PMID 3071717.
- 2-isopropylmaleic acid + H2O ⇌ 2-isopropylmalate in the cytoplasm. 2-isopropylmalate hydratase (EC 4.2.1.33), encoded by LEU1. PMID 3071717.
- (2R,3S)-3-isopropylmalate + NAD → (2S)-2-isopropyl-3-oxosuccinate + H+ + NADH in the cytoplasm. 3-isopropylmalate dehydrogenase (EC 1.1.1.85), encoded by LEU2. PMID 6297759.
- (2S)-2-isopropyl-3-oxosuccinate + H+ → 4-methyl-2-oxopentanoate + CO2 in the cytoplasm. 2-oxo-4-methyl-3-carboxypentanoate decarboxylation (EC 2.6.1.42), encoded by BAT2.
- 2-oxoglutarate + L-leucine ⇌ 4-methyl-2-oxopentanoate + L-glutamate in the cytoplasm. leucine transaminase (EC 2.6.1.42), encoded by BAT2. PMID 9748245.
- 2-oxoglutarate + L-isoleucine ⇌ (S)-3-methyl-2-oxopentanoate + L-glutamate in the cytoplasm. isoleucine transaminase (EC 2.6.1.42), encoded by BAT2. PMID 8798704.
- 2-oxoglutarate + L-valine ⇌ 3-methyl-2-oxobutanoate + L-glutamate in the cytoplasm. valine transaminase (EC 2.6.1.42), encoded by BAT2. PMID 9748245.
- 3-methyl-2-oxobutanoate + acetyl-CoA + H2O → 2-isopropylmalate + CoA + H+ in the cytoplasm. 2-isopropylmalate synthase (EC 2.3.3.13), encoded by LEU4 or LEU9. PMID 6090272.
- (R)-2,3-dihydroxy-3-methylbutanoate → 3-methyl-2-oxobutanoate + H2O in the mitochondrion. dihydroxy-acid dehydratase (2,3-dihydroxy-3-methylbutanoate) (EC 4.2.1.9), encoded by ILV3. PMID 14576278.
- (2R,3R)-2,3-dihydroxy-3-methylpentanoate → (S)-3-methyl-2-oxopentanoate + H2O in the mitochondrion. dihydroxy-acid dehydratase (2,3-dihydroxy-3-methylpentanoate) (EC 4.2.1.9), encoded by ILV3. PMID 14576278.
- L-threonine → 2-oxobutanoate + ammonium in the cytoplasm. L-threonine deaminase (EC 4.3.1.17, 4.3.1.19), encoded by CHA1. PMID 1628804.
- L-threonine → 2-oxobutanoate + ammonium in the mitochondrion. L-threonine deaminase (EC 4.3.1.19), encoded by ILV1. PMID 3289762.
- 2-oxobutanoate + H+ + pyruvate → (S)-2-acetyl-2-hydroxybutanoate + CO2 in the mitochondrion. 2-aceto-2-hydroxybutanoate synthase (EC 2.2.1.6), encoded by (ILV6 and ILV2) or ILV2. PMID 8972574.
- NADP(+) + (R)-2,3-dihydroxy-3-methylbutanoate ⇌ H+ + NADPH + 3-hydroxy-3-methyl-2-oxobutanoate in the cytoplasm. (R)-2,3-Dihydroxy-3-methylbutanoate:NADP+ oxidoreductase (isomerizing) (EC 1.1.1.86), no gene assigned. metabolites observed in metabolomics data (PR #156)
- H+ + 2 pyruvate → CO2 + (2S)-2-acetolactate in the cytoplasm. pyruvate:pyruvate acetaldehydetransferase (decarboxylating); (S)-2-acetolactate pyruvate-lyase (carboxylating) (EC 2.2.1.6), no gene assigned. metabolites observed in metabolomics data (PR #156)
- NAD + (2R,3S)-3-methylmalate → 2-oxobutanoate + CO2 + NADH in the cytoplasm. (2R,3S)-3-methylmalate:NAD+ oxidoreductase (EC 1.1.1.-, 1.1.1.85), no gene assigned. metabolites observed in metabolomics data (PR #156)